De Novo Triacylglycerol Biosynthesis TG(18:3(9Z,12Z,15Z)/16:1(9Z)/18:3(9Z,12Z,15Z)) (PW175846)

Organism: Rattus norvegicus
Category: Metabolic
Propagated by homology from PW026544

Summary:
A triglyceride (TG, triacylglycerol, TAG, or triacylglyceride) is an ester derived from glycerol and three fatty acids. Triglycerides are the main constituents of body fat in humans and other animals, as well as vegetable fat. They are also present in the blood to enable the bidirectional transference of adipose fat and blood glucose from the liver, and are a major component of human skin oils. (Wikipedia) De novo biosynthesis of triglycerides is also known as the phosphatidic acid pathway, and it is mainly associated with the liver and adipose tissue. All membrane-localized enzymes are coloured dark green in the image. First, dihydroxyacetone phosphate (or glycerone phosphate) from glycolysis is used by the cytosolic enzyme glycerol-3-phosphate dehydrogenase [NAD(+)] to synthesize sn-glycerol 3-phosphate. Second, the mitochondrial outer membrane enzyme glycerol-3-phosphate acyltransferase esterifies an acyl-group to the sn-1 position of sn-glycerol 3-phosphate to form 1-acyl-sn-glycerol 3-phosphate (lysophosphatidic acid or LPA). The next three steps are localized to the endoplasmic reticulum membrane. The enzyme 1-acyl-sn-glycerol-3-phosphate acyltransferase converts LPA into phosphatidic acid (1,2-diacyl-sn-glycerol 3-phosphate) by esterifying an acyl-group to the sn-2 position of the glycerol backbone. Next, magnesium-dependent phosphatidate phosphatase catalyzes the conversion of phosphatidic acid into diacylglycerol. Last, the enzyme diacylglycerol O-acyltransferase synthesizes triacylglycerol from diacylglycerol and a fatty acyl-CoA.

Proteins:
Glycerol-3-phosphate dehydrogenase [NAD(+)], cytoplasmic (Gpd1, Q5I0F4)

Metabolites:
Coenzyme A; DG(18:3(9Z,12Z,15Z)/16:1(9Z)/0:0); Dihydroxyacetone phosphate; Glycerol 3-phosphate; Hydrogen Ion; LysoPA(18:3(9Z,12Z,15Z)/0:0); NAD; NADH; PA(18:3(9Z,12Z,15Z)/16:1(9Z)); Palmitoleyl-CoA; Phosphate; TG(18:3(9Z,12Z,15Z)/16:1(9Z)/18:3(9Z,12Z,15Z)); Water; α-Linolenoyl-CoA

Reactions among these elements:
1. Dihydroxyacetone phosphate + NADH => Glycerol 3-phosphate + NAD; catalyst: Glycerol-3-phosphate dehydrogenase [NAD(+)], cytoplasmic
2. α-Linolenoyl-CoA + Glycerol 3-phosphate => Coenzyme A + LysoPA(18:3(9Z,12Z,15Z)/0:0); catalyst: Glycerol-3-phosphate acyltransferase (Gpat2)
3. LysoPA(18:3(9Z,12Z,15Z)/0:0) + Palmitoleyl-CoA => Coenzyme A + PA(18:3(9Z,12Z,15Z)/16:1(9Z)); catalyst: 1-Acyl-sn-glycerol-3-phosphate acyltransferase
4. PA(18:3(9Z,12Z,15Z)/16:1(9Z)) + Water => DG(18:3(9Z,12Z,15Z)/16:1(9Z)/0:0) + Phosphate; catalyst: Phosphatidate phosphatase
5. DG(18:3(9Z,12Z,15Z)/16:1(9Z)/0:0) + α-Linolenoyl-CoA => TG(18:3(9Z,12Z,15Z)/16:1(9Z)/18:3(9Z,12Z,15Z)) + Coenzyme A; catalyst: Diacylglycerol O-acyltransferase